Phenylobacterium-zucineum (paromita98/RECONSTRUCTION-OF-GENOME-SCALE-METABOLIC-MODEL), a genome-scale metabolic model of Phenylobacterium zucineum: subsystems with one or two reactions (part 1 of 5)

pyruvate fermentation to acetoin III
- Pyruvate + H+ + TPP => CO2 + 2-Hydroxyethyl-ThPP in the cytosol. pyruvate:thiamin diphosphate acetaldehydetransferase (decarboxylating) (EC 2.2.1.6, 4.1.3.18), encoded by NC_011144_1_967268_965556.

acetaldehyde biosynthesis II
- Pyruvate + H+ + TPP => CO2 + 2-Hydroxyethyl-ThPP in the cytosol. pyruvate:thiamin diphosphate acetaldehydetransferase (decarboxylating) (EC 2.2.1.6, 4.1.3.18), encoded by NC_011144_1_967268_965556.

alkylnitronates degradation
- O2 + 2 2-Nitropropane => 2 H+ + 2 Nitrite + 2 Acetone in the cytosol. 2-Nitropropane:oxygen 2-oxidoreductase (EC 1.13.12.16, 1.13.11.32), encoded by NC_011144_1_1249260_1250165 or NC_011144_1_2891054_2890080 or NC_011144_1_2943161_2942211 or NC_011144_1_821078_822052.
- 5 H+ + Nitrite + 3 NADPH => 2 H2O + NH3 + 3 NADP in the cytosol. Nitrite reductase (NAD(P)H) (EC 1.7.1.4, 1.6.6.4), encoded by NC_011144_1_1066353_1068761.

BACTERIOFERRITIN-PWY
- 4 H+ + O2 + 4 Fe2+ => 2 H2O + 4 fe3 in the cytosol. Fe(II):oxygen oxidoreductase (EC 1.16.3.1), no gene assigned.

arsenite oxidation I (respiratory)
- 4 H+ + O2 + 4 Cytochrome c2+ => 2 H2O + 4 Cytochrome c3+ in the cytosol. Ferrocytochrome-c:oxygen oxidoreductase (EC 1.9.3.1), encoded by (NC_011144_1_1788889_1787174 or NC_011144_1_3227132_3225627 or NC_011144_1_3605459_3607045 or NC_011144_1_574424_576052) and NC_011144_1_3224630_3223782 and NC_011144_1_573396_574208.

arsenite to oxygen electron transfer (via azurin)
- 4 H+ + O2 + 4 Cytochrome c2+ => 2 H2O + 4 Cytochrome c3+ in the cytosol. Ferrocytochrome-c:oxygen oxidoreductase (EC 1.9.3.1), encoded by (NC_011144_1_1788889_1787174 or NC_011144_1_3227132_3225627 or NC_011144_1_3605459_3607045 or NC_011144_1_574424_576052) and NC_011144_1_3224630_3223782 and NC_011144_1_573396_574208.

NADPH to cytochrome c oxidase via plastocyanin
- 4 H+ + O2 + 4 Cytochrome c2+ => 2 H2O + 4 Cytochrome c3+ in the cytosol. Ferrocytochrome-c:oxygen oxidoreductase (EC 1.9.3.1), encoded by (NC_011144_1_1788889_1787174 or NC_011144_1_3227132_3225627 or NC_011144_1_3605459_3607045 or NC_011144_1_574424_576052) and NC_011144_1_3224630_3223782 and NC_011144_1_573396_574208.
- H+ + NADP + 2 Reducedferredoxin => NADPH + 2 Oxidizedferredoxin in the cytosol. Ferredoxin:NADP+ oxidoreductase (EC 1.18.1.2, 1.6.7.1), encoded by NC_011144_1_2283798_2282992.

dipyrromethane cofactor biosynthesis
- H2O + 4 Porphobilinogen => 4 NH3 + Hydroxymethylbilane in the cytosol. porphobilinogen:(4-[2-carboxyethyl]-3-[carboxymethyl]pyrrol-2-yl)methyltransferase (hydrolysing) (EC 2.5.1.61, 4.3.1.8), encoded by NC_011144_1_3855196_3854237.

PWY2B4Q-9
- H2O + ATP => H+ + ADP + Phosphate in the cytosol. ATP phosphohydrolase (protein-secreting) (EC 7.1.2.2, 3.6.3.14), encoded by NC_011144_1_237959_239488 or NC_011144_1_3634554_3633058 or NC_011144_1_531468_532214 or NC_011144_1_542018_540570.

arsenate detoxification III (mycothiol)
- H2O + ATP => H+ + ADP + Phosphate in the cytosol. ATP phosphohydrolase (protein-secreting) (EC 7.1.2.2, 3.6.3.14), encoded by NC_011144_1_237959_239488 or NC_011144_1_3634554_3633058 or NC_011144_1_531468_532214 or NC_011144_1_542018_540570.
- H2O [cytosol] + ATP [cytosol] + fe3 [extracellular space] => H+ [cytosol] + fe3 [cytosol] + ADP [cytosol] + Phosphate [cytosol]. ATP phosphohydrolase (ferric-ion-transporting) (EC 3.6.3.30, 7.2.2.e), encoded by NC_011143_1_252231_249802 or NC_011144_1_1388276_1387323 or NC_011144_1_2014575_2012602 or NC_011144_1_209053_210864 or NC_011144_1_2162776_2161064.

oleandomycin activation/inactivation
- H2O + ATP => H+ + ADP + Phosphate in the cytosol. ATP phosphohydrolase (protein-secreting) (EC 7.1.2.2, 3.6.3.14), encoded by NC_011144_1_237959_239488 or NC_011144_1_3634554_3633058 or NC_011144_1_531468_532214 or NC_011144_1_542018_540570.
- H2O [cytosol] + ATP [cytosol] + Puromycin [cytosol] => H+ [cytosol] + ADP [cytosol] + Phosphate [cytosol] + Puromycin [extracellular space]. xenobiotic-transporting ATPase (EC 7.6.2.2, 3.6.3.44), encoded by NC_011144_1_3634554_3633058 or NC_011144_1_542018_540570.

poly(ribitol phosphate) wall teichoic acid biosynthesis I (B. subtilis)
- H2O + ATP => H+ + ADP + Phosphate in the cytosol. ATP phosphohydrolase (protein-secreting) (EC 7.1.2.2, 3.6.3.14), encoded by NC_011144_1_237959_239488 or NC_011144_1_3634554_3633058 or NC_011144_1_531468_532214 or NC_011144_1_542018_540570.

poly(ribitol phosphate) wall teichoic acid biosynthesis II (S. aureus)
- H2O + ATP => H+ + ADP + Phosphate in the cytosol. ATP phosphohydrolase (protein-secreting) (EC 7.1.2.2, 3.6.3.14), encoded by NC_011144_1_237959_239488 or NC_011144_1_3634554_3633058 or NC_011144_1_531468_532214 or NC_011144_1_542018_540570.

poly(3-O-beta-D-glucopyranosyl-N-acetylgalactosamine 1-phosphate) wall teichoic acid biosynthesis
- H2O + ATP => H+ + ADP + Phosphate in the cytosol. ATP phosphohydrolase (protein-secreting) (EC 7.1.2.2, 3.6.3.14), encoded by NC_011144_1_237959_239488 or NC_011144_1_3634554_3633058 or NC_011144_1_531468_532214 or NC_011144_1_542018_540570.

arsenate detoxification II
- H2O + ATP => H+ + ADP + Phosphate in the cytosol. ATP phosphohydrolase (protein-secreting) (EC 7.1.2.2, 3.6.3.14), encoded by NC_011144_1_237959_239488 or NC_011144_1_3634554_3633058 or NC_011144_1_531468_532214 or NC_011144_1_542018_540570.
- H2O [cytosol] + ATP [cytosol] + fe3 [extracellular space] => H+ [cytosol] + fe3 [cytosol] + ADP [cytosol] + Phosphate [cytosol]. ATP phosphohydrolase (ferric-ion-transporting) (EC 3.6.3.30, 7.2.2.e), encoded by NC_011143_1_252231_249802 or NC_011144_1_1388276_1387323 or NC_011144_1_2014575_2012602 or NC_011144_1_209053_210864 or NC_011144_1_2162776_2161064.

roxarsone degradation I
- H2O + ATP => H+ + ADP + Phosphate in the cytosol. ATP phosphohydrolase (protein-secreting) (EC 7.1.2.2, 3.6.3.14), encoded by NC_011144_1_237959_239488 or NC_011144_1_3634554_3633058 or NC_011144_1_531468_532214 or NC_011144_1_542018_540570.
- H2O [cytosol] + ATP [cytosol] + fe3 [extracellular space] => H+ [cytosol] + fe3 [cytosol] + ADP [cytosol] + Phosphate [cytosol]. ATP phosphohydrolase (ferric-ion-transporting) (EC 3.6.3.30, 7.2.2.e), encoded by NC_011143_1_252231_249802 or NC_011144_1_1388276_1387323 or NC_011144_1_2014575_2012602 or NC_011144_1_209053_210864 or NC_011144_1_2162776_2161064.

PWY-8421
- H2O + ATP => H+ + ADP + Phosphate in the cytosol. ATP phosphohydrolase (protein-secreting) (EC 7.1.2.2, 3.6.3.14), encoded by NC_011144_1_237959_239488 or NC_011144_1_3634554_3633058 or NC_011144_1_531468_532214 or NC_011144_1_542018_540570.

PWY-8422
- H2O + ATP => H+ + ADP + Phosphate in the cytosol. ATP phosphohydrolase (protein-secreting) (EC 7.1.2.2, 3.6.3.14), encoded by NC_011144_1_237959_239488 or NC_011144_1_3634554_3633058 or NC_011144_1_531468_532214 or NC_011144_1_542018_540570.

PWY-8423
- H2O + ATP => H+ + ADP + Phosphate in the cytosol. ATP phosphohydrolase (protein-secreting) (EC 7.1.2.2, 3.6.3.14), encoded by NC_011144_1_237959_239488 or NC_011144_1_3634554_3633058 or NC_011144_1_531468_532214 or NC_011144_1_542018_540570.

poly(glycerol phosphate) wall teichoic acid biosynthesis
- H2O + ATP => H+ + ADP + Phosphate in the cytosol. ATP phosphohydrolase (protein-secreting) (EC 7.1.2.2, 3.6.3.14), encoded by NC_011144_1_237959_239488 or NC_011144_1_3634554_3633058 or NC_011144_1_531468_532214 or NC_011144_1_542018_540570.

PI-ABC-TRANS
- H2O + ATP => H+ + ADP + Phosphate in the cytosol. ATP phosphohydrolase (protein-secreting) (EC 7.1.2.2, 3.6.3.14), encoded by NC_011144_1_237959_239488 or NC_011144_1_3634554_3633058 or NC_011144_1_531468_532214 or NC_011144_1_542018_540570.
- H2O [cytosol] + ATP [cytosol] + Phosphate [extracellular space] => H+ [cytosol] + ADP [cytosol] + 2 Phosphate [cytosol]. phosphate-transporting ATPase (EC 7.3.2.1, 3.6.3.27), encoded by NC_011144_1_3621700_3622704 or NC_011144_1_531468_532214.

NA-F0F1ATPSYN
- H2O + ATP => H+ + ADP + Phosphate in the cytosol. ATP phosphohydrolase (protein-secreting) (EC 7.1.2.2, 3.6.3.14), encoded by NC_011144_1_237959_239488 or NC_011144_1_3634554_3633058 or NC_011144_1_531468_532214 or NC_011144_1_542018_540570.
- H+ [cytosol] + ADP [cytosol] + Phosphate [cytosol] + 4 Na+ [extracellular space] => H2O [cytosol] + ATP [cytosol] + 4 Na+ [cytosol]. Na+ F1FO ATP synthase (EC 7.2.2.1, 3.6.3.15), encoded by NC_011144_1_237959_239488.

iron reduction and absorption
- 2 fe3 + NADH => H+ + 2 Fe2+ + NAD in the cytosol. Fe2+:NAD+ oxidoreductase (EC 1.16.1.7), no gene assigned.

L-glutamate biosynthesis IV
- NAD + 2 L-Glutamate <=> H+ + NADH + 2-Oxoglutarate + L-Glutamine in the cytosol. L-glutamate:NAD+ oxidoreductase (transaminating) (EC 1.4.1.14), encoded by (NC_011143_1_152182_150575 or NC_011144_1_161868_160471 or NC_011144_1_1905507_1903723) and NC_011144_1_160378_155909.

glutathione-peroxide redox reactions
- NAD + 2 GSH <=> H+ + NADH + Oxidized glutathione in the cytosol. glutathione:NAD+ oxidoreductase (EC 1.8.1.7, 1.6.4.2), encoded by NC_011144_1_2222681_2221344.
- 2 GSH + NADP <=> H+ + Oxidized glutathione + NADPH in the cytosol. glutathione:NADP+ oxidoreductase (EC 1.8.1.7, 1.6.4.2), encoded by NC_011144_1_2222681_2221344.

L-glutamine degradation II
- H+ + 2-Oxoglutarate + L-Glutamine + NADPH => 2 L-Glutamate + NADP in the cytosol. L-Glutamate:NADP+ oxidoreductase (transaminating) (EC 1.4.1.13, 2.6.1.53), encoded by NC_011144_1_160378_155909 and NC_011144_1_161868_160471.

cyanate degradation
- H+ + H2CO3 <=> CO2 + H2O in the cytosol. carbonate hydro-lyase (carbon-dioxide-forming) (EC 4.2.1.1), encoded by NC_011144_1_2007432_2006074 and NC_011144_1_2012427_2011465 and NC_011144_1_2018120_2016936.

CO2 fixation into oxaloacetate (anaplerotic)
- H+ + H2CO3 <=> CO2 + H2O in the cytosol. carbonate hydro-lyase (carbon-dioxide-forming) (EC 4.2.1.1), encoded by NC_011144_1_2007432_2006074 and NC_011144_1_2012427_2011465 and NC_011144_1_2018120_2016936.
- CO2 + H2O + Phosphoenolpyruvate => H+ + Phosphate + Oxaloacetate in the cytosol. phosphate:oxaloacetate carboxy-lyase (adding phosphate;phosphoenolpyruvate-forming) (EC 4.1.1.31), encoded by NC_011143_1_104221_106860 or NC_011144_1_1323827_1326484.

carbon tetrachloride degradation II
- NADP + Formate => CO2 + NADPH in the cytosol. Formate:NADP+ oxidoreductase (EC 1.17.1.10), encoded by NC_011143_1_152182_150575 or NC_011144_1_1905507_1903723.

NAD biosynthesis III (from nicotinamide)
- ATP + Nicotinamide ribonucleotide <=> NAD + PPi in the cytosol. ATP:nicotinamide-nucleotide adenylyltransferase (EC 2.7.7.18), no gene assigned.
- ATP + Nicotinate ribonucleotide <=> PPi + Deamido-NAD in the cytosol. ATP:nicotinamide-nucleotide adenylyltransferase (EC 2.7.7.18), no gene assigned.

guadinomine B biosynthesis
- CO2 + H2O + NH3 + 2 ATP => 3 H+ + 2 ADP + Phosphate + Carbamoylphosphate in the cytosol. Carbon-dioxide:ammonia ligase (ADP-forming,carbamate-phosphorylating) (EC 6.3.4.16, 2.7.2.5), encoded by NC_011144_1_2974648_2977842.

flavin biosynthesis IV (mammalian)
- Riboflavin + ATP => H+ + ADP + FMN in the cytosol. ATP:riboflavin 5'-phosphotransferase (EC 2.7.1.26), no gene assigned.
- ATP + FMN <=> PPi + FAD in the cytosol. ATP:FMN adenylyltransferase (EC 2.7.7.2), no gene assigned.

L-methionine degradation I (to L-homocysteine)
- H2O + ATP + L-Methionine => H+ + Phosphate + PPi + S-Adenosyl-L-methionine in the cytosol. ATP:L-methionine S-adenosyltransferase (EC 2.5.1.6, 2.4.2.13), encoded by NC_011143_1_239990_238830 or NC_011144_1_3902314_3901106.
- H2O + ATP + Selenomethionine => H+ + Phosphate + PPi + Se-Adenosylselenomethionine in the cytosol. ATP:L-selenomethione S-adenosyltransferase (EC 2.5.1.6, 2.4.2.13), encoded by NC_011143_1_239990_238830 or NC_011144_1_3902314_3901106.

2'-deoxymugineic acid phytosiderophore biosynthesis
- H2O + ATP + L-Methionine => H+ + Phosphate + PPi + S-Adenosyl-L-methionine in the cytosol. ATP:L-methionine S-adenosyltransferase (EC 2.5.1.6, 2.4.2.13), encoded by NC_011143_1_239990_238830 or NC_011144_1_3902314_3901106.
- H2O + ATP + Selenomethionine => H+ + Phosphate + PPi + Se-Adenosylselenomethionine in the cytosol. ATP:L-selenomethione S-adenosyltransferase (EC 2.5.1.6, 2.4.2.13), encoded by NC_011143_1_239990_238830 or NC_011144_1_3902314_3901106.

S-adenosyl-L-methionine biosynthesis
- H2O + ATP + L-Methionine => H+ + Phosphate + PPi + S-Adenosyl-L-methionine in the cytosol. ATP:L-methionine S-adenosyltransferase (EC 2.5.1.6, 2.4.2.13), encoded by NC_011143_1_239990_238830 or NC_011144_1_3902314_3901106.
- H2O + ATP + Selenomethionine => H+ + Phosphate + PPi + Se-Adenosylselenomethionine in the cytosol. ATP:L-selenomethione S-adenosyltransferase (EC 2.5.1.6, 2.4.2.13), encoded by NC_011143_1_239990_238830 or NC_011144_1_3902314_3901106.

adenosine nucleotides degradation III
- H2O + AMP => ribose-5-phosphate + Adenine in the cytosol. AMP phosphoribohydrolase (EC 3.2.2.4), encoded by NC_011144_1_357966_359396.
- H2O + AMP => Adenine + alpha-D-Ribose 5-phosphate in the cytosol. AMP phosphoribohydrolase (EC 3.2.2.4), encoded by NC_011144_1_357966_359396.

L-lactaldehyde degradation (aerobic)
- H2O + NAD + 2-Oxopropanal => Pyruvate + 2 H+ + NADH in the cytosol. Pyruvaldehyde:NAD+ oxidoreductase (EC 1.2.1.22), encoded by NC_011144_1_1842052_1843425 or NC_011144_1_2233717_2232323 or NC_011144_1_2827533_2826115 or NC_011144_1_3263137_3261725.
- H2O + NAD + L-Lactaldehyde => 2 H+ + NADH + L-Lactate in the cytosol. (S)-lactaldehyde:NAD+ oxidoreductase (EC 1.2.1.21), encoded by NC_011144_1_1842052_1843425 or NC_011144_1_2233717_2232323 or NC_011144_1_2827533_2826115 or NC_011144_1_3263137_3261725.

methylglyoxal degradation VII
- H2O + NAD + 2-Oxopropanal => Pyruvate + 2 H+ + NADH in the cytosol. Pyruvaldehyde:NAD+ oxidoreductase (EC 1.2.1.22), encoded by NC_011144_1_1842052_1843425 or NC_011144_1_2233717_2232323 or NC_011144_1_2827533_2826115 or NC_011144_1_3263137_3261725.
- H2O + NAD + D-Lactaldehyde => 2 H+ + NADH + D-Lactate in the cytosol. (R)-Lactaldehyde:NAD+ 2-oxidoreductase (EC 1.2.1.47), encoded by NC_011144_1_1842043_1843404 or NC_011144_1_202671_204122 or NC_011144_1_2233759_2232326 or NC_011144_1_3263137_3261725.

L-malate degradation II
- NAD + L-Malate => CO2 + Pyruvate + NADH in the cytosol. (S)-malate:NAD+ oxidoreductase (decarboxylating) (EC 1.1.1.38), encoded by NC_011144_1_3871495_3870329.
- H+ + Oxaloacetate => CO2 + Pyruvate in the cytosol. oxaloacetate carboxy-lyase (pyruvate-forming) (EC 1.1.1.40), encoded by NC_011144_1_3684055_3683492 or NC_011144_1_3871531_3870332.

D-malate degradation
- NAD + D-Malate => CO2 + Pyruvate + NADH in the cytosol. (R)-Malate:NAD+ oxidoreductase (decarboxylating) (EC 1.1.1.83), no gene assigned.

methylgallate degradation
- H+ + Oxaloacetate => CO2 + Pyruvate in the cytosol. oxaloacetate carboxy-lyase (pyruvate-forming) (EC 1.1.1.40), encoded by NC_011144_1_3684055_3683492 or NC_011144_1_3871531_3870332.
- (2R)-2-hydroxy-4-oxopentanedioate <=> Pyruvate + Glyoxalate in the cytosol. D-4-Hydroxy-2-oxoglutarate glyoxylate-lyase (EC 4.1.2.55, 4.1.2.14), encoded by NC_011144_1_3684055_3683492.

2-aminoethylphosphonate degradation I
- NAD + CoA + Acetaldehyde <=> H+ + NADH + Acetyl-CoA in the cytosol. acetaldehyde:NAD+ oxidoreductase (CoA-acetylating) (EC 1.2.1.10), no gene assigned.
- NAD + CoA + Butanal <=> H+ + NADH + Butyryl-CoA in the cytosol. butanal:NAD+ oxidoreductase (CoA-acylating) (EC 1.2.1.10), no gene assigned.

2-hydroxypenta-2,4-dienoate degradation
- NAD + CoA + Acetaldehyde <=> H+ + NADH + Acetyl-CoA in the cytosol. acetaldehyde:NAD+ oxidoreductase (CoA-acetylating) (EC 1.2.1.10), no gene assigned.
- NAD + CoA + Butanal <=> H+ + NADH + Butyryl-CoA in the cytosol. butanal:NAD+ oxidoreductase (CoA-acylating) (EC 1.2.1.10), no gene assigned.

triethylamine degradation
- NAD + CoA + Acetaldehyde <=> H+ + NADH + Acetyl-CoA in the cytosol. acetaldehyde:NAD+ oxidoreductase (CoA-acetylating) (EC 1.2.1.10), no gene assigned.
- NAD + CoA + Butanal <=> H+ + NADH + Butyryl-CoA in the cytosol. butanal:NAD+ oxidoreductase (CoA-acylating) (EC 1.2.1.10), no gene assigned.

2-deoxy-D-ribose degradation I
- NAD + CoA + Acetaldehyde <=> H+ + NADH + Acetyl-CoA in the cytosol. acetaldehyde:NAD+ oxidoreductase (CoA-acetylating) (EC 1.2.1.10), no gene assigned.
- NAD + CoA + Butanal <=> H+ + NADH + Butyryl-CoA in the cytosol. butanal:NAD+ oxidoreductase (CoA-acylating) (EC 1.2.1.10), no gene assigned.

sulfoacetaldehyde degradation IV
- NAD + CoA + Acetaldehyde <=> H+ + NADH + Acetyl-CoA in the cytosol. acetaldehyde:NAD+ oxidoreductase (CoA-acetylating) (EC 1.2.1.10), no gene assigned.
- NAD + CoA + Butanal <=> H+ + NADH + Butyryl-CoA in the cytosol. butanal:NAD+ oxidoreductase (CoA-acylating) (EC 1.2.1.10), no gene assigned.

acetate and ATP formation from acetyl-CoA II
- ATP + CoA + Acetate <=> ADP + Phosphate + Acetyl-CoA in the cytosol. Acetate:CoA ligase (ADP-forming) (EC 6.2.1.13), encoded by NC_011144_1_475509_472900.
- ATP + CoA + Propionate <=> ADP + Phosphate + Propionyl-CoA in the cytosol. Propanoate:CoA ligase (ADP-forming) (EC 6.2.1.13), encoded by NC_011144_1_475509_472900.

methanogenesis from acetate
- Phosphate + Acetyl-CoA <=> CoA + Acetylphosphate in the cytosol. acetyl-CoA:phosphate acetyltransferase (EC 2.3.1.8), no gene assigned.
- ATP + Acetate <=> ADP + Acetylphosphate in the cytosol. ATP:acetate phosphotransferase (EC 2.7.2.1), encoded by NC_011143_1_244993_243869 or NC_011143_1_86278_85400.

acetate and ATP formation from acetyl-CoA I
- Phosphate + Acetyl-CoA <=> CoA + Acetylphosphate in the cytosol. acetyl-CoA:phosphate acetyltransferase (EC 2.3.1.8), no gene assigned.
- ATP + Acetate <=> ADP + Acetylphosphate in the cytosol. ATP:acetate phosphotransferase (EC 2.7.2.1), encoded by NC_011143_1_244993_243869 or NC_011143_1_86278_85400.

sulfoacetaldehyde degradation I
- Phosphate + Acetyl-CoA <=> CoA + Acetylphosphate in the cytosol. acetyl-CoA:phosphate acetyltransferase (EC 2.3.1.8), no gene assigned.
- Phosphate + Sulfoacetaldehyde => Acetylphosphate + Sulfite in the cytosol. acetyl-phosphate:sulfite S-acetyltransferase (acyl-phosphate hydrolysing, 2-oxoethyl-forming) (EC 2.3.3.15, 4.4.1.12), encoded by NC_011144_1_967256_965562.

pyruvate fermentation to acetate II
- Phosphate + Acetyl-CoA <=> CoA + Acetylphosphate in the cytosol. acetyl-CoA:phosphate acetyltransferase (EC 2.3.1.8), no gene assigned.
- ATP + Acetate <=> ADP + Acetylphosphate in the cytosol. ATP:acetate phosphotransferase (EC 2.7.2.1), encoded by NC_011143_1_244993_243869 or NC_011143_1_86278_85400.

L-glutamate degradation I
- H2O + NAD + L-Glutamate <=> H+ + NH3 + NADH + 2-Oxoglutarate in the cytosol. L-Glutamate:NAD+ oxidoreductase (deaminating) (EC 1.4.1.3), encoded by NC_011144_1_3301074_3299749.

L-glutamate biosynthesis II
- H2O + NAD + L-Glutamate <=> H+ + NH3 + NADH + 2-Oxoglutarate in the cytosol. L-Glutamate:NAD+ oxidoreductase (deaminating) (EC 1.4.1.3), encoded by NC_011144_1_3301074_3299749.
- H2O + L-Glutamate + NADP <=> H+ + NH3 + 2-Oxoglutarate + NADPH in the cytosol. L-Glutamate:NADP+ oxidoreductase (deaminating) (EC 1.4.1.4), encoded by NC_011144_1_160378_155909 and NC_011144_1_161868_160471.

L-glutamate degradation X
- H2O + NAD + L-Glutamate <=> H+ + NH3 + NADH + 2-Oxoglutarate in the cytosol. L-Glutamate:NAD+ oxidoreductase (deaminating) (EC 1.4.1.3), encoded by NC_011144_1_3301074_3299749.
- H2O + L-Glutamate + NADP <=> H+ + NH3 + 2-Oxoglutarate + NADPH in the cytosol. L-Glutamate:NADP+ oxidoreductase (deaminating) (EC 1.4.1.4), encoded by NC_011144_1_160378_155909 and NC_011144_1_161868_160471.

ethene biosynthesis IV (engineered)
- H2O + NAD + L-Glutamate <=> H+ + NH3 + NADH + 2-Oxoglutarate in the cytosol. L-Glutamate:NAD+ oxidoreductase (deaminating) (EC 1.4.1.3), encoded by NC_011144_1_3301074_3299749.

L-glutamate biosynthesis III
- H2O + L-Glutamate + NADP <=> H+ + NH3 + 2-Oxoglutarate + NADPH in the cytosol. L-Glutamate:NADP+ oxidoreductase (deaminating) (EC 1.4.1.4), encoded by NC_011144_1_160378_155909 and NC_011144_1_161868_160471.

L-glutamine degradation I
- H2O + L-Glutamine => NH3 + L-Glutamate in the cytosol. L-Glutamine amidohydrolase (EC 3.5.1.38, 3.5.1.2), encoded by NC_011144_1_1128974_1128327.
- H2O + D-Glutamine => NH3 + D-Glutamate in the cytosol. D-Glutamine amidohydrolase (EC 3.5.1.38, 3.5.1.2), encoded by NC_011144_1_1128974_1128327.

L-glutamate biosynthesis I
- H2O + L-Glutamine => NH3 + L-Glutamate in the cytosol. L-Glutamine amidohydrolase (EC 3.5.1.38, 3.5.1.2), encoded by NC_011144_1_1128974_1128327.
- H2O + D-Glutamine => NH3 + D-Glutamate in the cytosol. D-Glutamine amidohydrolase (EC 3.5.1.38, 3.5.1.2), encoded by NC_011144_1_1128974_1128327.

L-alanine degradation III
- 2-Oxoglutarate + L-Alanine <=> Pyruvate + L-Glutamate in the cytosol. L-Alanine:2-oxoglutarate aminotransferase (EC 2.6.1.2), no gene assigned.

L-alanine biosynthesis II
- 2-Oxoglutarate + L-Alanine <=> Pyruvate + L-Glutamate in the cytosol. L-Alanine:2-oxoglutarate aminotransferase (EC 2.6.1.2), no gene assigned.

trans-4-hydroxy-L-proline degradation II
- H2O + NADP + 2,5-Dioxopentanoate <=> 2 H+ + 2-Oxoglutarate + NADPH in the cytosol. 2,5-dioxopentanoate:NADP+ 5-oxidoreductase (EC 1.2.1.3, 1.1.1.70), encoded by NC_011144_1_1133377_1131989 or NC_011144_1_1842043_1843404 or NC_011144_1_2233759_2232326 or NC_011144_1_2827533_2826115 or NC_011144_1_3263137_3261725.

D-glucarate degradation II
- H+ + 5-Dehydro-4-deoxy-D-glucarate => CO2 + H2O + 2,5-Dioxopentanoate in the cytosol. 5-Dehydro-4-deoxy-D-glucarate hydro-lyase (decarboxylating) (EC 4.2.1.41), no gene assigned.
- H2O + NADP + 2,5-Dioxopentanoate <=> 2 H+ + 2-Oxoglutarate + NADPH in the cytosol. 2,5-dioxopentanoate:NADP+ 5-oxidoreductase (EC 1.2.1.3, 1.1.1.70), encoded by NC_011144_1_1133377_1131989 or NC_011144_1_1842043_1843404 or NC_011144_1_2233759_2232326 or NC_011144_1_2827533_2826115 or NC_011144_1_3263137_3261725.

L-lyxonate degradation
- H2O + NADP + 2,5-Dioxopentanoate <=> 2 H+ + 2-Oxoglutarate + NADPH in the cytosol. 2,5-dioxopentanoate:NADP+ 5-oxidoreductase (EC 1.2.1.3, 1.1.1.70), encoded by NC_011144_1_1133377_1131989 or NC_011144_1_1842043_1843404 or NC_011144_1_2233759_2232326 or NC_011144_1_2827533_2826115 or NC_011144_1_3263137_3261725.

oxalate degradation IV
- 2 H+ + O2 + Oxalate => 2 CO2 + H2O2 in the cytosol. oxalate:oxygen oxidoreductase (EC 1.2.3.4), encoded by NC_011144_1_240505_241917.

UDP-alpha-D-glucuronate biosynthesis (from UDP-glucose)
- H2O + 2 NAD + UDP-glucose <=> 3 H+ + 2 NADH + UDPglucuronate in the cytosol. UDP-glucose:NAD+ 6-oxidoreductase (EC 1.1.1.22), encoded by NC_011144_1_3381399_3382697.

teichuronic acid biosynthesis (B. subtilis 168)
- H2O + 2 NAD + UDP-glucose <=> 3 H+ + 2 NADH + UDPglucuronate in the cytosol. UDP-glucose:NAD+ 6-oxidoreductase (EC 1.1.1.22), encoded by NC_011144_1_3381399_3382697.
- UDP-N-acetylglucosamine <=> UDP-N-acetyl-D-galactosamine in the cytosol. UDP-N-acetyl-D-glucosamine 4-epimerase (EC 5.1.3.2), encoded by NC_011144_1_2314183_2313191.

UDP-beta-L-rhamnose biosynthesis
- UDP-glucose => H2O + UDP-4-oxo-6-deoxy-D-glucose in the cytosol. UDP-glucose 4,6-hydro-lyase (UDP-4-dehydro-6-deoxy-D-glucose-forming) (EC 4.2.1.76), encoded by NC_011144_1_75443_76426.

glycine degradation (Stickland reaction)
- ATP + Acetate <=> ADP + Acetylphosphate in the cytosol. ATP:acetate phosphotransferase (EC 2.7.2.1), encoded by NC_011143_1_244993_243869 or NC_011143_1_86278_85400.

citrate degradation
- (3S)-Citryl-CoA <=> H+ + Acetyl-CoA + Oxaloacetate in the cytosol. (3S)-citryl-CoA oxaloacetate-lyase (acetyl-CoA-forming) (EC 4.1.3.34), no gene assigned.
- H+ + O2 + NADH + phenazine-1-carboxylic acid <=> CO2 + H2O + NAD + 1-hydroxyphenazine in the cytosol. 1-hydroxyphenazine synthase (EC 1.3.8.13), no gene assigned.

glyphosate degradation II
- H2O + O2 + Glycine => H2O2 + Glyoxalate + NH3 in the cytosol. glycine:oxygen oxidoreductase (deaminating) (EC 1.4.3.3), no gene assigned.
- H2O + O2 + D-Alanine => Pyruvate + H2O2 + NH3 in the cytosol. D-alanine:oxygen oxidoreductase (deaminating) (EC 1.4.3.3), no gene assigned.

glycine biosynthesis III
- Glyoxalate + L-Alanine => Pyruvate + Glycine in the cytosol. L-Alanine:glyoxylate aminotransferase (EC 2.6.1.44), encoded by NC_011144_1_2243443_2242328.

L-alanine degradation IV
- H2O + NAD + L-Alanine => Pyruvate + H+ + NH3 + NADH in the cytosol. L-Alanine:NAD+ oxidoreductase (deaminating) (EC 1.4.1.1), encoded by NC_011144_1_267215_268306.

L-alanine degradation I
- L-Alanine <=> D-Alanine in the cytosol. alanine racemase (EC 5.1.1.10, 5.1.1.1), encoded by NC_011144_1_2208251_2207568 or NC_011144_1_56494_55400.

ansatrienin biosynthesis
- L-Alanine <=> D-Alanine in the cytosol. alanine racemase (EC 5.1.1.10, 5.1.1.1), encoded by NC_011144_1_2208251_2207568 or NC_011144_1_56494_55400.

PWY-8072
- L-Alanine <=> D-Alanine in the cytosol. alanine racemase (EC 5.1.1.10, 5.1.1.1), encoded by NC_011144_1_2208251_2207568 or NC_011144_1_56494_55400.

UDP-N-acetyl-D-galactosamine biosynthesis I
- UDP-N-acetylglucosamine <=> UDP-N-acetyl-D-galactosamine in the cytosol. UDP-N-acetyl-D-glucosamine 4-epimerase (EC 5.1.3.2), encoded by NC_011144_1_2314183_2313191.

UDP-2,3-diacetamido-2,3-dideoxy-alpha-D-mannuronate biosynthesis
- H2O + 2 NAD + UDP-N-acetylglucosamine <=> 3 H+ + 2 NADH + UDP-N-acetyl-D-glucosaminouronate in the cytosol. UDP-N-acetyl-D-glucosamine:NAD+ 6-oxidoreductase (EC 1.1.1.136), encoded by NC_011144_1_2439610_2440824.

UDP-N-acetyl-alpha-D-galactosaminuronate biosynthesis
- H2O + 2 NAD + UDP-N-acetylglucosamine <=> 3 H+ + 2 NADH + UDP-N-acetyl-D-glucosaminouronate in the cytosol. UDP-N-acetyl-D-glucosamine:NAD+ 6-oxidoreductase (EC 1.1.1.136), encoded by NC_011144_1_2439610_2440824.

6-hydroxymethyl-dihydropterin diphosphate biosynthesis III (Chlamydia)
- 3 H2O + GTP => 3 H+ + Formate + PPi + 2,5-Diamino-6-(5'-phosphoribosylamino)-4-pyrimidineone in the cytosol. GTP 7,8-8,9-dihydrolase (diphosphate-forming) (EC 3.5.4.25), encoded by NC_011144_1_3736360_3735278.
- Dihydroneopterin => Glycolaldehyde + 6-hydroxymethyl dihydropterin in the cytosol. 2-amino-4-hydroxy-6-(D-erythro-1,2,3-trihydroxypropyl)-7,8-dihydropteridine glycolaldehyde-lyase (EC 4.1.2.25), no gene assigned.

aminopropylcadaverine biosynthesis
- H+ + L-Lysine => CO2 + Cadaverine in the cytosol. L-lysine carboxy-lyase (cadaverine-forming) (EC 4.1.1.18), no gene assigned.

PWY0-1601
- H+ + L-Lysine => CO2 + Cadaverine in the cytosol. L-lysine carboxy-lyase (cadaverine-forming) (EC 4.1.1.18), no gene assigned.

lupanine biosynthesis
- H+ + L-Lysine => CO2 + Cadaverine in the cytosol. L-lysine carboxy-lyase (cadaverine-forming) (EC 4.1.1.18), no gene assigned.

desferrioxamine E biosynthesis
- H+ + L-Lysine => CO2 + Cadaverine in the cytosol. L-lysine carboxy-lyase (cadaverine-forming) (EC 4.1.1.18), no gene assigned.

desferrioxamine B biosynthesis
- H+ + L-Lysine => CO2 + Cadaverine in the cytosol. L-lysine carboxy-lyase (cadaverine-forming) (EC 4.1.1.18), no gene assigned.

bisucaberin biosynthesis
- H+ + L-Lysine => CO2 + Cadaverine in the cytosol. L-lysine carboxy-lyase (cadaverine-forming) (EC 4.1.1.18), no gene assigned.

3-dehydroquinate biosynthesis II (archaea)
- ATP + L-Aspartate <=> ADP + 4-Phospho-L-aspartate in the cytosol. ATP:L-aspartate 4-phosphotransferase (EC 2.7.2.4), encoded by NC_011144_1_929450_928230.
- Phosphate + NADP + L-Aspartate4-semialdehyde <=> H+ + NADPH + 4-Phospho-L-aspartate in the cytosol. L-Aspartate-4-semialdehyde:NADP+ oxidoreductase (phosphorylating) (EC 1.2.1.11), encoded by NC_011144_1_93136_92144.

spermidine biosynthesis II
- ATP + L-Aspartate <=> ADP + 4-Phospho-L-aspartate in the cytosol. ATP:L-aspartate 4-phosphotransferase (EC 2.7.2.4), encoded by NC_011144_1_929450_928230.
- Phosphate + NADP + L-Aspartate4-semialdehyde <=> H+ + NADPH + 4-Phospho-L-aspartate in the cytosol. L-Aspartate-4-semialdehyde:NADP+ oxidoreductase (phosphorylating) (EC 1.2.1.11), encoded by NC_011144_1_93136_92144.

grixazone biosynthesis
- ATP + L-Aspartate <=> ADP + 4-Phospho-L-aspartate in the cytosol. ATP:L-aspartate 4-phosphotransferase (EC 2.7.2.4), encoded by NC_011144_1_929450_928230.
- Phosphate + NADP + L-Aspartate4-semialdehyde <=> H+ + NADPH + 4-Phospho-L-aspartate in the cytosol. L-Aspartate-4-semialdehyde:NADP+ oxidoreductase (phosphorylating) (EC 1.2.1.11), encoded by NC_011144_1_93136_92144.

L-methionine biosynthesis IV
- ATP + L-Aspartate <=> ADP + 4-Phospho-L-aspartate in the cytosol. ATP:L-aspartate 4-phosphotransferase (EC 2.7.2.4), encoded by NC_011144_1_929450_928230.
- Phosphate + NADP + L-Aspartate4-semialdehyde <=> H+ + NADPH + 4-Phospho-L-aspartate in the cytosol. L-Aspartate-4-semialdehyde:NADP+ oxidoreductase (phosphorylating) (EC 1.2.1.11), encoded by NC_011144_1_93136_92144.

cremeomycin biosynthesis
- ATP + L-Aspartate <=> ADP + 4-Phospho-L-aspartate in the cytosol. ATP:L-aspartate 4-phosphotransferase (EC 2.7.2.4), encoded by NC_011144_1_929450_928230.
- Phosphate + NADP + L-Aspartate4-semialdehyde <=> H+ + NADPH + 4-Phospho-L-aspartate in the cytosol. L-Aspartate-4-semialdehyde:NADP+ oxidoreductase (phosphorylating) (EC 1.2.1.11), encoded by NC_011144_1_93136_92144.

PWY-6559-2
- ATP + L-Aspartate <=> ADP + 4-Phospho-L-aspartate in the cytosol. ATP:L-aspartate 4-phosphotransferase (EC 2.7.2.4), encoded by NC_011144_1_929450_928230.
- Phosphate + NADP + L-Aspartate4-semialdehyde <=> H+ + NADPH + 4-Phospho-L-aspartate in the cytosol. L-Aspartate-4-semialdehyde:NADP+ oxidoreductase (phosphorylating) (EC 1.2.1.11), encoded by NC_011144_1_93136_92144.

L-asparagine biosynthesis I
- NH3 + ATP + L-Aspartate => 2 H+ + AMP + PPi + L-Asparagine in the cytosol. L-Aspartate:ammonia ligase (AMP-forming) (EC 6.3.1.1), no gene assigned.
- H2O + ATP + L-Glutamine + L-Aspartate => 2 H+ + L-Glutamate + AMP + PPi + L-Asparagine in the cytosol. L-aspartate:L-glutamine amido-ligase (AMP-forming) (EC 6.3.5.4), no gene assigned.

L-asparagine biosynthesis II
- NH3 + ATP + L-Aspartate => 2 H+ + AMP + PPi + L-Asparagine in the cytosol. L-Aspartate:ammonia ligase (AMP-forming) (EC 6.3.1.1), no gene assigned.

L-glutamate degradation IX (via 4-aminobutanoate)
- H+ + L-Aspartate => CO2 + beta-Alanine in the cytosol. L-aspartate 1-carboxy-lyase (beta-alanine-forming) (EC 4.1.1.11), encoded by NC_011144_1_2952673_2952320.
- H+ + L-Cysteate => CO2 + Taurine in the cytosol. 3-Sulfo-L-alanine carboxy-lyase (taurine-forming) (EC 4.1.1.29), encoded by NC_011144_1_3876075_3875053.

beta-alanine biosynthesis III
- H+ + L-Aspartate => CO2 + beta-Alanine in the cytosol. L-aspartate 1-carboxy-lyase (beta-alanine-forming) (EC 4.1.1.11), encoded by NC_011144_1_2952673_2952320.

PWY-8419
- L-Aspartate => NH3 + Fumarate in the cytosol. L-Aspartate ammonia-lyase (EC 4.3.1.1), encoded by NC_011144_1_864980_863595.

4-hydroxy-2-nonenal detoxification
- H2O + GSH => L-Glutamate + Cys-Gly in the cytosol. glutathione gamma-glutamylaminopeptidase (EC 3.4.19.13), encoded by NC_011144_1_550067_548661.